AGORA2 Enterococcus faecalis B5076: Phenylalanine metabolism
Organism: Enterococcus faecalis B5076
11 reactions and 14 genes.

1. 3-deoxy-D-arabino-heptulosonate 7-phosphate synthetase (DDPA), EC 4.1.2.15
   D-Erythrose 4-phosphate + H2O + Phosphoenolpyruvate => 2-Dehydro-3-deoxy-D-arabino-heptonate 7-phosphate + phosphate  (cytosol)
   Genes: unknown genes and SQU_RS11255

2. 3-dehydroquinate synthase (DHQS), EC 4.2.3.4
   2-Dehydro-3-deoxy-D-arabino-heptonate 7-phosphate => 3-Dehydroquinate + phosphate  (cytosol)
   Genes: SQU_RS11260

3. 3-dehydroquinate dehydratase, irreversible (DHQTi), EC 4.2.1.10
   3-Dehydroquinate => 3-Dehydroshikimate + H2O  (cytosol)
   Genes: SQU_RS12055

4. shikimate dehydrogenase (SHK3Dr), EC 1.1.1.25
   3-Dehydroshikimate + H+ + NADPH <=> NADP+ + Shikimate  (cytosol)
   Genes: SQU_RS11250

5. shikimate kinase (SHKK), EC 2.7.1.71
   ATP + Shikimate => ADP + H+ + Shikimate 5-phosphate  (cytosol)
   Genes: 1157412.3.1438_1.peg

6. 3-phosphoshikimate 1-carboxyvinyltransferase (PSCVT), EC 2.5.1.19
   Phosphoenolpyruvate + Shikimate 5-phosphate <=> 5-O-(1-Carboxyvinyl)-3-phosphoshikimate + phosphate  (cytosol)
   Genes: 1157412.3.1437.peg

7. chorismate synthase (CHORS), EC 4.2.3.5
   5-O-(1-Carboxyvinyl)-3-phosphoshikimate => chorismate + phosphate  (cytosol)
   Genes: 1157412.3.1435.peg

8. chorismate mutase (CHORM), EC 5.4.99.5
   chorismate => Prephenate  (cytosol)
   Genes: 1157412.3.240_10.peg or 1157412.3.2667_10.peg or 1157412.3.954_10.peg

9. L-arogenate:2-oxoglutarate aminotransferase (LARGNAT), EC 2.6.1.57
   L-Arogenate + Oxaloacetate <=> L-aspartate + Prephenate  (cytosol)
   Genes: 1157412.3.157_21.peg or 1157412.3.2085_21.peg or 1157412.3.789_21.peg

10. prephenate dehydratase (PPNDH), EC 4.2.1.51
   H+ + Prephenate => CO2 + H2O + keto-phenylpyruvate  (cytosol)
   Genes: 1157412.3.1439_13.peg

11. Phenylalanine Transaminase (PHETA1), EC 2.6.1.1, 2.6.1.42, 2.6.1.5, 2.6.1.57, 2.6.1.58, 2.6.1.9
   2-Oxoglutarate + L-phenylalanine <=> L-glutamate + keto-phenylpyruvate  (cytosol)
   Genes: 1157412.3.157_21.peg or 1157412.3.2085_21.peg or 1157412.3.789_21.peg